One subsystem of m2GEM (ssbio/Alveolar-Macrophage), a genome-scale metabolic model of Homo sapiens: 6 reactions.

1. MAR09725
   NADP+ [cytosol] + NADPH [nucleus] ⇌ NADP+ [nucleus] + NADPH [cytosol]

2. Protein pool for biomass reaction
   0.0721 glycyl-tRNA(gly) + 0.0801 L-alanyl-tRNA(ala) + 0.0512 L-arginyl-tRNA(arg) + 0.0375 L-asparaginyl-tRNA(asn) + 0.0556 L-aspartyl-tRNA(asp) + 0.0183 L-cysteinyl-tRNA(cys) + 0.0428 L-glutaminyl-tRNA(gln) + 0.0783 L-glutamyl-tRNA(glu) + 0.0228 L-histidyl-tRNA(his) + 0.0442 L-isoleucyl-tRNA(ile) + 0.0911 L-leucyl-tRNA(leu) + 0.0719 L-lysyl-tRNA(lys) + 0.0222 L-methionyl-tRNA(met) + 0.0368 L-phenylalanyl-tRNA(phe) + 0.051 L-prolyl-tRNA(pro) + 0.0661 L-seryl-tRNA(ser) + 0.0535 L-threonyl-tRNA(thr) + 0.0098 L-tryptophanyl-tRNA(trp) + 0.0281 L-tyrosyl-tRNA(tyr) + 0.0667 L-valyl-tRNA(val) → 0.0801 tRNA(ala) + 0.0512 tRNA(arg) + 0.0375 tRNA(asn) + 0.0556 tRNA(asp) + 0.0183 tRNA(cys) + 0.0428 tRNA(gln) + 0.0783 tRNA(glu) + 0.0721 tRNA(gly) + 0.0228 tRNA(his) + 0.0442 tRNA(ile) + 0.0911 tRNA(leu) + 0.0719 tRNA(lys) + 0.0222 tRNA(met) + 0.0368 tRNA(phe) + 0.051 tRNA(pro) + 0.0661 tRNA(ser) + 0.0535 tRNA(thr) + 0.0098 tRNA(trp) + 0.0281 tRNA(tyr) + 0.0667 tRNA(val) + protein pool biomass  (cytosol)

3. Generic human cell biomass reaction
   45 ATP [cytosol] + 0.0267 DNA [nucleus] + 45 H2O [cytosol] + 0.1124 RNA [cytosol] + 0.4062 glycogen [cytosol] + 0.0012 cofactor pool biomass [cytosol] + 5.3375 protein pool biomass [cytosol] + 0.2212 lipid pool biomass [cytosol] + 0.4835 metabolite pool biomass [cytosol] → 45 ADP [cytosol] + 45 H+ [cytosol] + 45 Pi [cytosol] + biomass [cytosol]

4. Lipid pool for biomass reaction
   0.1155 cholesterol + 0.0115 cholesterol-ester pool + 0.0205 CL pool + 0.5029 PC-LD pool + 0.1905 PE-LD pool + 0.0692 PI pool + 0.019 PS-LD pool + 0.0613 SM pool + 0.0096 PG-CL pool → lipid pool biomass  (cytosol)

5. Small metabolite pool for biomass reaction
   0.0043 (S)-dihydroorotate + 0.0014 2,3-bisphospho-D-glycerate + 0.0022 3-phospho-D-glycerate + 0.0025 3-phosphoserine + 0.0002 acetyl-CoA + 0.0033 ADP + 0.0046 AKG + 0.0404 alanine + 0.0002 AMP + 0.0015 arginine + 0.0012 asparagine + 0.0865 aspartate + 0.0271 ATP + 0.0034 citrate + 0.0234 CoA + 0.0052 CTP + 0.0005 cysteine + 0.0001 dAMP + 0.0002 dCMP + 0.0094 DHAP + 0.0088 fructose-1,6-bisphosphate + 0.0006 fructose-6-phosphate + 0.0028 fumarate + 0.0008 D-glyceraldehyde 3-phosphate + 0.0002 GDP + 0.0039 glucose-6-phosphate + 0.3694 glutamate + 0.0998 glutamine + 0.0215 glycine + 0.0001 GMP + 0.0179 GSH + 0.0001 GSSG + 0.0039 GTP + 0.0024 histidine + 0.0002 isocitrate + 0.0102 isoleucine + 0.0102 leucine + 0.0029 lysine + 0.0081 malate + 0.0037 methionine + 0.0029 NAD+ + 0.0004 NADH + 0.0002 NADP+ + 0.0004 NADPH + 0.0049 phenylalanine + 0.0102 phenylpyruvate + 0.0071 proline + 0.034 pyruvate + 0.0002 ribose-5-phosphate + 0.0282 serine + 0.0388 threonine + 0.001 tryptophan + 0.0054 tyrosine + 0.0008 UDP + 0.0088 UDP-glucose + 0.0006 UDP-glucuronate + 0.052 UDP-N-acetylglucosamine + 0.0102 UTP + 0.0088 valine → metabolite pool biomass  (cytosol)

6. Cofactors and vitamins pool for biomass reaction
   0.0345 11-cis-retinol [cytosol] + 0.0172 18-hydroxy-all-trans-retinoate [cytosol] + 0.0172 18-hydroxy-all-trans-retinoate [endoplasmic reticulum] + 0.0172 24-oxo-1alpha,23,25-trihydroxyvitamin D3 [cytosol] + 0.0172 24-oxo-1alpha,23,25-trihydroxyvitamin D3 [mitochondria] + 0.0172 25-hydroxyvitamin D3-26,23-lactone [cytosol] + 0.0172 25-hydroxyvitamin D3-26,23-lactone [mitochondria] + 0.0345 3-carboxy-alpha-chromanol [cytosol] + 0.0172 4-hydroxyvitamin A1 [cytosol] + 0.0172 4-hydroxyvitamin A1 [endoplasmic reticulum] + 0.0172 4-OH-13-cis-retinal [cytosol] + 0.0172 4-OH-13-cis-retinal [endoplasmic reticulum] + 0.0172 4-OH-retinal [cytosol] + 0.0172 4-OH-retinal [endoplasmic reticulum] + 0.0345 4-oxo-13-cis-retinoate [endoplasmic reticulum] + 0.0172 4-oxo-9-cis-retinal [cytosol] + 0.0172 4-oxo-9-cis-retinal [endoplasmic reticulum] + 0.0172 4-oxo-9-cis-retinoyl-beta-glucuronide [cytosol] + 0.0172 4-oxo-9-cis-retinoyl-beta-glucuronide [endoplasmic reticulum] + 0.0172 4-oxo-all-trans-retinoate [cytosol] + 0.0172 4-oxo-all-trans-retinoate [endoplasmic reticulum] + 0.0345 4-oxoretinol [cytosol] + 0.0345 5,8-epoxy-13-cis-retinoate [cytosol] + 0.0345 9-cis-retinol [cytosol] + 0.0345 biotin [cytosol] + 0.0345 cobamide-coenzyme [mitochondria] + 0.0345 FADH2 [cytosol] + 0.0345 gamma-CEHC-glucuronide [cytosol] + 0.0345 heme [mitochondria] + 0.0345 L-carnitine [cytosol] + 0.0345 lipoic acid [cytosol] + 0.0345 N-retinylidene-N-retinylethanolamine [cytosol] + 0.0345 pyridoxal-phosphate [cytosol] + 0.0345 riboflavin [cytosol] + 0.0345 tetrahydrobiopterin [cytosol] + 0.0345 THF [cytosol] + 0.0345 thiamin-PP [cytosol] + 0.0345 ubiquinol [mitochondria] → cofactor pool biomass [cytosol]

Subsystem: Artificial reactions